A KEGG organism pathway
Organism: Burkholderia mallei 2002734299 (Prokaryotes > Bacteria > Betaproteobacteria > Burkholderia)
The steps and any description are KEGG's general ones. This genome's genes are matched to them by orthology.

Reaction sequence 1 (genes listed for only part of it)
1) GTP => 2,5-Diamino-6-(5-phospho-D-ribosylamino)pyrimidin-4(3H)-one. GTP + 4 H2O <=> Formate + 2,5-Diamino-6-(5-phospho-D-ribosylamino)pyrimidin-4(3H)-one + 2 Orthophosphate (R00425, EC 3.5.4.25). Catalysed by GTP cyclohydrolase II: ribA (BM45_3260), BM45_3451; 3,4-dihydroxy 2-butanone 4-phosphate synthase / GTP cyclohydrolase II: ribB (BM45_771).
2) 2,5-Diamino-6-(5-phospho-D-ribosylamino)pyrimidin-4(3H)-one => 5-Amino-6-(5'-phosphoribosylamino)uracil. 2,5-Diamino-6-(5-phospho-D-ribosylamino)pyrimidin-4(3H)-one + H2O <=> 5-Amino-6-(5'-phosphoribosylamino)uracil + Ammonia (R03459, EC 3.5.4.26). Catalysed by diaminohydroxyphosphoribosylaminopyrimidine deaminase / 5-amino-6-(5-phosphoribosylamino)uracil reductase: ribD (BM45_773).
3) 5-Amino-6-(5'-phosphoribosylamino)uracil => 5-Amino-6-(5'-phospho-D-ribitylamino)uracil. 5-Amino-6-(5'-phospho-D-ribitylamino)uracil + NADP+ <=> 5-Amino-6-(5'-phosphoribosylamino)uracil + NADPH + H+ (R03458, EC 1.1.1.193). Catalysed by diaminohydroxyphosphoribosylaminopyrimidine deaminase / 5-amino-6-(5-phosphoribosylamino)uracil reductase: ribD.
4) 5-Amino-6-(5'-phospho-D-ribitylamino)uracil => 5-Amino-6-(1-D-ribitylamino)uracil. Reaction R07280. No gene is listed for this step.
5) New starting compound: D-Ribulose 5-phosphate => L-3,4-Dihydroxybutan-2-one 4-phosphate. D-Ribulose 5-phosphate <=> L-3,4-Dihydroxybutan-2-one 4-phosphate + Formate (R07281, EC 4.1.99.12). Catalysed by 3,4-dihydroxy 2-butanone 4-phosphate synthase: ribB (BM45_552); 3,4-dihydroxy 2-butanone 4-phosphate synthase / GTP cyclohydrolase II: ribB.
6) 5-Amino-6-(1-D-ribitylamino)uracil + L-3,4-Dihydroxybutan-2-one 4-phosphate => 6,7-Dimethyl-8-(D-ribityl)lumazine. 5-Amino-6-(1-D-ribitylamino)uracil + L-3,4-Dihydroxybutan-2-one 4-phosphate <=> 6,7-Dimethyl-8-(D-ribityl)lumazine + 2 H2O + Orthophosphate (R04457, EC 2.5.1.78). Catalysed by 6,7-dimethyl-8-ribityllumazine synthase: ribH (BM45_770).
7) 6,7-Dimethyl-8-(D-ribityl)lumazine => Riboflavin. 2 6,7-Dimethyl-8-(D-ribityl)lumazine <=> Riboflavin + 5-Amino-6-(1-D-ribitylamino)uracil (R00066, EC 2.5.1.9). Catalysed by riboflavin synthase: ribE (BM45_772).
8) Riboflavin => FMN. ATP + Riboflavin <=> ADP + FMN (R00549, EC 2.7.1.26). Catalysed by riboflavin kinase / FMN adenylyltransferase: ribF (BM45_2427).
9) FMN => FAD. ATP + FMN <=> Diphosphate + FAD (R00161, EC 2.7.7.2). Catalysed by riboflavin kinase / FMN adenylyltransferase: ribF.

Further reactions
* Reduced FMN => Dimethylbenzimidazole. Reduced FMN + Oxygen <=> Dimethylbenzimidazole + D-Erythrose 4-phosphate + H2O (R09083, EC 1.13.11.79). Catalysed by 5,6-dimethylbenzimidazole synthase: bluB (BM45_860).
* Dimethylallyl phosphate + Reduced FMN => Prenylated FMNH2. Dimethylallyl phosphate + Reduced FMN <=> Prenylated FMNH2 + Orthophosphate (R11225, EC 2.5.1.129). Catalysed by flavin prenyltransferase: BM45_4821.
* FMN => Reduced FMN. Reduced FMN + NADP+ <=> FMN + NADPH + H+ (R05706, EC 1.5.1.38). Catalysed by FMN reductase: BM45_4886.
* Dimethylallyl diphosphate => Dimethylallyl phosphate. Dimethylallyl diphosphate + H2O <=> Dimethylallyl phosphate + Orthophosphate (R12896, EC 3.6.1.-). Catalysed by ADP-ribose diphosphatase: BM45_2149.

The pathway described above: Riboflavin metabolism - Burkholderia mallei 2002734299
KEGG pathway bmab00740
Class: Metabolism > Metabolism of cofactors and vitamins
